# Axon guidance - Canis lupus dingo (dingo)
KEGG pathway clud04360
Organism: Canis lupus dingo (dingo) (Eukaryotes > Animals > Mammals > Carnivora)
The steps and any description are KEGG's general ones. This genome's genes are matched to them by orthology.
Class: Organismal Systems > Development and regeneration

## Interactions and regulation (reference wiring, genes placed by orthology)
- Key: -> activation, -| inhibition, => induced expression, =| repressed expression, --- binding, -+- dissociation, ..> indirect effect, -/- lost interaction, ... state change.
- NTNG1 --- LRRC4C
- NTN1 -> DCC; the complex of DCC + UNC5C group (UNC5C, UNC5D, UNC5A, UNC5B)
- DCC -> PLCG1/PLCG2
- DCC -> PTK2 (phosphorylation)
- DCC --- NCK1
- NCK1 --- PAK1 group (PAK1, PAK2, PAK3, PAK4, PAK5, PAK6)
- PTK2 -> FYN; SRC
- SRC -> RAC1/RAC2/RAC3; CDC42 group (CDC42, 112660852 [CDC42], 112672066 [CDC42], 112675684 [CDC42])
- CDC42 group -> PAK1 group; ABLIM3/ABLIM2/ABLIM1
- RAC1/RAC2/RAC3 -> PAK1 group; ABLIM3/ABLIM2/ABLIM1
- FYN -> RAC1/RAC2/RAC3; CDC42 group
- FYN -| RHOA/112651615 [RHOA]
- RHOA/112651615 [RHOA] -> ROCK1/ROCK2
- PLCG1/PLCG2 -> Calcium cation (indirect effect)
- Calcium cation -> PPP3CA group (PPP3CA, PPP3CB, PPP3CC, PPP3R2, PPP3R1)
- PPP3CA group -> NFATC2/NFATC3/NFATC4 (dephosphorylation)
- NTNG2 --- LRRC4
- RGMA -> NEO1
- NEO1 -> PTK2
- NEO1 --- ARHGEF12
- PTK2 -> RHOA/112651615 [RHOA] (indirect effect)
- ROCK1/ROCK2 -> MYL5 group (MYL5, MYL9, 112648013 [MYL12], 112648016 [MYL12], 112652250 [MYL12], 112655917 [MYL12]) (phosphorylation)
- PTK2 -> DCC; UNC5C group (phosphorylation)
- UNC5C group --- AGRN/PTPN11
- SRC -> DCC; UNC5C group (phosphorylation)
- EFNA1 group (EFNA1, EFNA3, EFNA4, EFNA5, EFNA2) -> RASA1; FYN; EPHA1 group (EPHA1, EPHA2, EPHA3, EPHA4, EPHA5, EPHA6, EPHA7, EPHA8)
- EPHA1 group -> ABL1; RASA1; NGEF
- NGEF -> RHOA/112651615 [RHOA]
- NGEF -| RAC1/RAC2/RAC3; CDC42 group
- RASA1 -| HRAS/KRAS/NRAS
- HRAS/KRAS/NRAS -> MAPK3/MAPK1/112669083 [ERK] (indirect effect)
- ABL1 -> ENAH
- EFNB3/EFNB2/EFNB1 -> NCK2; EPHB1 group (EPHB1, EPHB2, EPHB3, EPHB4, EPHB6)
- EFNB3/EFNB2/EFNB1 --- RGS3
- RGS3 -| GNAI3/GNAI1/GNAI2
- NCK2 -> PTK2
- EPHB1 group -> ABL1; RASA1; NGEF
- CXCL12 -> CXCR4
- CXCR4 -> GNAI3/GNAI1/GNAI2
- SLIT1 -> ROBO2; ROBO1
- ROBO1 -> SRGAP2/SRGAP3/SRGAP1; the complex of NCK2 + PAK1 group
- the complex of NCK2 + PAK1 group -> RAC1/RAC2/RAC3
- SRGAP2/SRGAP3/SRGAP1 -| CDC42 group
- ROBO2 -> SRGAP2/SRGAP3/SRGAP1; the complex of NCK2 + PAK1 group
- SLIT2 -> ROBO2; ROBO1
- ROBO3 -| ROBO1
- ABL1 -> ENAH; ROBO2; ROBO1 (phosphorylation)
- PAK1 group --- NCK2
- SEMA3A group (SEMA3A, SEMA3C, SEMA3D, SEMA3E, SEMA3F, SEMA3B, SEMA3G) -> NRP1
- L1CAM -> NRP1
- FES -> PLXNA2 group (PLXNA2, PLXNA1, PLXNA3, PLXNA4); the complex of DPYSL2 + DPYSL5 (phosphorylation)
- PLXNA2 group -> RAC1/RAC2/RAC3
- PLXNA2 group --- RND1; NRP1
- PAK1 group -> LIMK1/LIMK2 (phosphorylation)
- LIMK1/LIMK2 -| CFL2 group (CFL2, CFL1, 112642780 [CFL], 112648284 [CFL], 112660370 [CFL], 112679101 [CFL]) (phosphorylation)
- RND1 -| RHOA/112651615 [RHOA]
- FYN -> PLXNA2 group; CDK5 (phosphorylation)
- CDK5 -> DPYSL2 (phosphorylation)
- RHOD -| RND1
- RHOD --- PLXNA2 group
- DPYSL5 --- DPYSL2
- GSK3B -> DPYSL2 (phosphorylation)
- SEMA4D group (SEMA4D, SEMA4A, SEMA4B, SEMA4F, SEMA4C, SEMA4G) -> PLXNB2/PLXNB1/PLXNB3
- PLXNB2/PLXNB1/PLXNB3 -| RAC1/RAC2/RAC3; RRAS
- PLXNB2/PLXNB1/PLXNB3 --- MET; RND1; ARHGEF12
- RRAS -> RHOA/112651615 [RHOA]
- RHOA/112651615 [RHOA] -> RAF1 (indirect effect)
- ARHGEF12 -> RHOA/112651615 [RHOA]
- RND1 -> RHOA/112651615 [RHOA]
- SEMA7A -> PLXNC1; ITGB1
- ITGB1 -> PTK2 (indirect effect)
- PTK2 -> MAPK3/MAPK1/112669083 [ERK] (indirect effect)
- SHH -> PTCH1; BOC
- PTCH1 -> SMO
- SMO -> PRKCA
- SMO -> Calcium cation (indirect effect)
- Calcium cation -> PRKCA
- PRKCA -> ILK (phosphorylation)
- BOC -> SMO
- SMO -> FYN/SRC (phosphorylation, indirect effect)
- WNT5A/WNT5B -> FZD3; RYK
- RYK -> Calcium cation (indirect effect)
- Calcium cation -> CAMK2B group (CAMK2B, CAMK2A, CAMK2G, CAMK2D)
- FZD3 -> Calcium cation (indirect effect)
- WNT4 -> FZD3
- FZD3 -> PIK3CD group (PIK3CD, PIK3CB, PIK3CA, PIK3R3, PIK3R1, PIK3R2) (indirect effect)
- PIK3CD group -> PDPK1 (indirect effect)
- PDPK1 -> the complex of PRKCZ + PARD6G/PARD6A/PARD6B + PARD3 (indirect effect)
- the complex of PRKCZ + PARD6G/PARD6A/PARD6B + PARD3 -| GSK3B (phosphorylation)
- the complex of BMP7 + GDF7 -> the complex of BMPR1B + BMPR2
- the complex of BMPR1B + BMPR2 -> LIMK1
- LIMK1 -| CFL2 group (phosphorylation)
- TRPC1 group (TRPC1, TRPC3, TRPC4, TRPC5, TRPC6) -> BMPR2
- PPP3CA group -> SSH3/SSH1/SSH2
- SSH3/SSH1/SSH2 -> CFL2 group (dephosphorylation)
- PARD3 --- the complex of PRKCZ + PARD6G/PARD6A/PARD6B

## Genes
- WNT4 (112660019): protein Wnt-4 isoform X1 [K00408]
- WNT5A (112665934): protein Wnt-5a isoform X1 [K00444]
- WNT5B (112668992): protein Wnt-5b [K00444]
- PIK3CD (112646871): phosphatidylinositol 4,5-bisphosphate 3-kinase catalytic subunit delta isoform isoform X5 [K00922; EC 2.7.1.153]
- PIK3CB (112661215): phosphatidylinositol 4,5-bisphosphate 3-kinase catalytic subunit beta isoform [K00922; EC 2.7.1.153]
- PIK3CA (112662621): phosphatidylinositol 4,5-bisphosphate 3-kinase catalytic subunit alpha isoform [K00922; EC 2.7.1.153]
- PLCG1 (112673956): 1-phosphatidylinositol 4,5-bisphosphate phosphodiesterase gamma-1 isoform X3 [K01116; EC 3.1.4.11]
- CDK5 (112663900): cyclin-dependent kinase 5 [K02090; EC 2.7.11.22]
- FZD3 (112669675): frizzled-3 isoform X1 [K02329]
- PIK3R3 (112642563): phosphatidylinositol 3-kinase regulatory subunit gamma isoform X1 [K02649]
- PIK3R1 (112660199): phosphatidylinositol 3-kinase regulatory subunit alpha isoform X1 [K02649]
- PIK3R2 (112666735): phosphatidylinositol 3-kinase regulatory subunit beta [K02649]
- PRKCA (112652873): protein kinase C alpha type isoform X1 [K02677; EC 2.7.11.13]
- HRAS (112663536): GTPase HRas isoform X1 [K02833]
- GSK3B (112677588): glycogen synthase kinase-3 beta isoform X3 [K03083; EC 2.7.11.26]
- CXCR4 (112648781): C-X-C chemokine receptor type 4 [K04189]
- PARD3 (112679010): partitioning defective protein 3 [K04237]
- PPP3CA (112644642): protein phosphatase 3 catalytic subunit alpha isoform X1 [K04348; EC 3.1.3.16]
- PPP3CB (112651490): serine/threonine-protein phosphatase 2B catalytic subunit beta isoform isoform X1 [K04348; EC 3.1.3.16]
- PPP3CC (112669758): serine/threonine-protein phosphatase 2B catalytic subunit gamma isoform isoform X2 [K04348; EC 3.1.3.16]
- RASA1 (112653254): ras GTPase-activating protein 1 isoform X1 [K04352]
- RAF1 (112661394): RAF proto-oncogene serine/threonine-protein kinase isoform X1 [K04366; EC 2.7.11.1]
- MAPK3 (112640050): mitogen-activated protein kinase 3 isoform X1 [K04371; EC 2.7.11.24]
- 112669083: mitogen-activated protein kinase 3-like [K04371; EC 2.7.11.24]
- MAPK1 (112677029): mitogen-activated protein kinase 1 [K04371; EC 2.7.11.24]
- RAC1 (112646333): ras-related C3 botulinum toxin substrate 1 isoform X2 [K04392]
- CDC42 (112659940): cell division control protein 42 homolog isoform X1 [K04393]
- 112660852: cell division control protein 42 homolog [K04393]
- 112672066: cell division control protein 42 homolog [K04393]
- 112675684: cell division control protein 42 homolog [K04393]
- PAK1 (112642133): serine/threonine-protein kinase PAK 1 [K04409; EC 2.7.11.1]
- PAK2 (112676536): serine/threonine-protein kinase PAK 2 isoform X1 [K04410; EC 2.7.11.1]
- 112651615: LOW QUALITY PROTEIN: transforming protein RhoA-like [K04513]
- RHOA (112665784): transforming protein RhoA isoform X2 [K04513]
- ROCK1 (112647981): rho-associated protein kinase 1 isoform X1 [K04514; EC 2.7.11.39]
- CAMK2B (112650738): calcium/calmodulin-dependent protein kinase type II subunit beta isoform X2 [K04515; EC 2.7.11.17]
- CAMK2A (112651229): calcium/calmodulin-dependent protein kinase type II subunit alpha isoform X1 [K04515; EC 2.7.11.17]
- CAMK2G (112651948): calcium/calmodulin-dependent protein kinase type II subunit gamma isoform X1 [K04515; EC 2.7.11.17]
- CAMK2D (112671686): calcium/calmodulin-dependent protein kinase type II subunit delta isoform X1 [K04515; EC 2.7.11.17]
- GNAI3 (112640707): guanine nucleotide-binding protein G(i) subunit alpha-3 isoform X1 [K04630]
- GNAI1 (112661326): guanine nucleotide-binding protein G(i) subunit alpha-1 [K04630]
- GNAI2 (112665815): guanine nucleotide-binding protein G(i) subunit alpha-2 [K04630]
- BMPR2 (112656670): bone morphogenetic protein receptor type-2 isoform X1 [K04671; EC 2.7.11.30]
- TRPC1 (112661130): short transient receptor potential channel 1 isoform X1 [K04964]
- TRPC3 (112642740): short transient receptor potential channel 3 isoform X1 [K04966]
- TRPC4 (112669382): short transient receptor potential channel 4 isoform X1 [K04967]
- TRPC5 (112649291): short transient receptor potential channel 5 [K04968]
- TRPC6 (112671455): short transient receptor potential channel 6 [K04969]
- MET (112670796): hepatocyte growth factor receptor isoform X3 [K05099; EC 2.7.10.1]
- EPHA1 (112650880): ephrin type-A receptor 1 isoform X2 [K05102; EC 2.7.10.1]
- EPHA2 (112660092): LOW QUALITY PROTEIN: ephrin type-A receptor 2 [K05103; EC 2.7.10.1]
- EPHA3 (112640967): ephrin type-A receptor 3 isoform X4 [K05104; EC 2.7.10.1]
- EPHA4 (112656278): ephrin type-A receptor 4 isoform X1 [K05105; EC 2.7.10.1]
- EPHA5 (112652114): ephrin type-A receptor 5 isoform X1 [K05106; EC 2.7.10.1]
- EPHA6 (112640677): ephrin type-A receptor 6 isoform X1 [K05107; EC 2.7.10.1]
- EPHA7 (112658353): ephrin type-A receptor 7 isoform X1 [K05108; EC 2.7.10.1]
- EPHA8 (112660288): ephrin type-A receptor 8 [K05109; EC 2.7.10.1]
- EPHB1 (112660977): ephrin type-B receptor 1 isoform X1 [K05110; EC 2.7.10.1]
- EPHB2 (112659977): ephrin type-B receptor 2 isoform X7 [K05111; EC 2.7.10.1]
- EPHB3 (112662713): ephrin type-B receptor 3 [K05112; EC 2.7.10.1]
- EPHB4 (112646222): ephrin type-B receptor 4 [K05113; EC 2.7.10.1]
- EPHB6 (112650884): ephrin type-B receptor 6 isoform X1 [K05114; EC 2.7.10.1]
- RYK (112661002): tyrosine-protein kinase RYK isoform X2 [K05128; EC 2.7.10.1]
- EFNA1 (112648941): ephrin-A1 isoform X1 [K05462]
- EFNA3 (112648944): ephrin-A3 isoform X1 [K05462]
- EFNA4 (112648951): ephrin-A4 isoform X1 [K05462]
- EFNA5 (112654163): ephrin-A5 isoform X2 [K05462]
- EFNA2 (112666182): ephrin-A2 [K05462]
- EFNB3 (112647435): ephrin-B [K05463]
- EFNB2 (112655827): ephrin-B [K05463]
- EFNB1 (112671795): ephrin-B [K05463]
- FYN (112658623): tyrosine-protein kinase Fyn isoform X1 [K05703; EC 2.7.10.2]
- SRC (112673919): proto-oncogene tyrosine-protein kinase Src isoform X1 [K05704; EC 2.7.10.2]
- ITGB1 (112679018): integrin beta-1 isoform X2 [K05719]
- PTK2 (112662017): focal adhesion kinase 1 isoform X1 [K05725; EC 2.7.10.2]
- PAK3 (112649243): serine/threonine-protein kinase PAK 3 isoform X1 [K05733; EC 2.7.11.1]
- PAK4 (112645492): serine/threonine-protein kinase PAK 4 isoform X1 [K05734; EC 2.7.11.1]
- PAK6 (112676129): serine/threonine-protein kinase PAK 6 isoform X1 [K05735; EC 2.7.11.1]
- PAK5 (112673605): serine/threonine-protein kinase PAK 5 isoform X1 [K05736; EC 2.7.11.1]
- LIMK1 (112646136): LIM domain kinase 1 isoform X1 [K05743; EC 2.7.11.1]
- LIMK2 (112676829): LIM domain kinase 2 isoform X1 [K05744; EC 2.7.11.1]
- ENAH (112648827): enabled [K05746]
- 112642780: cofilin-1-like [K05765]
- 112648284: cofilin-1-like [K05765]
- CFL2 (112657228): cofilin-2 isoform X1 [K05765]
- CFL1 (112659515): cofilin-1 [K05765]
- 112660370: cofilin-1-like [K05765]
- 112679101: cofilin-1-like [K05765]
- SSH3 (112659321): protein phosphatase Slingshot homolog 3 isoform X1 [K05766; EC 3.1.3.16, 3.1.3.48]
- SSH1 (112676723): protein phosphatase Slingshot homolog 1 isoform X1 [K05766; EC 3.1.3.16, 3.1.3.48]
- SSH2 (112677619): protein phosphatase Slingshot homolog 2 isoform X1 [K05766; EC 3.1.3.16, 3.1.3.48]
- PLCG2 (112646723): 1-phosphatidylinositol 4,5-bisphosphate phosphodiesterase gamma-2 [K05859; EC 3.1.4.11]
- PARD6G (112643912): partitioning defective 6 homolog gamma [K06093]
- PARD6A (112646499): partitioning defective 6 homolog alpha isoform X1 [K06093]
- PARD6B (112674116): partitioning defective 6 homolog beta [K06093]
- PTCH1 (112644598): protein patched homolog 1 isoform X1 [K06225]
- SMO (112675071): smoothened homolog isoform X1 [K06226]
- PPP3R2 (112650031): calcineurin subunit B type 2 [K06268]
- PPP3R1 (112673922): calcineurin subunit B type 1 isoform X1 [K06268]
- ILK (112667559): integrin-linked protein kinase isoform X1 [K06272; EC 2.7.11.1]
- PDPK1 (112640520): 3-phosphoinositide-dependent protein kinase 1 isoform X1 [K06276; EC 2.7.11.1]
- SEMA4D (112644860): semaphorin 4 [K06521]
- SEMA4A (112648906): semaphorin 4 [K06521]
- SEMA4B (112653196): semaphorin 4 [K06521]
- SEMA4F (112664253): semaphorin 4 [K06521]
- SEMA4C (112670819): semaphorin 4 [K06521]
- SEMA4G (112672207): semaphorin 4 [K06521]
- SEMA7A (112675599): semaphorin 7 [K06529]
- L1CAM (112668379): neural cell adhesion molecule L1 [K06550]
- PLXNC1 (112654383): plexin C [K06572]
- ABL1 (112677338): tyrosine-protein kinase ABL1 isoform X1 [K06619; EC 2.7.10.2]
- NRP1 (112679015): neuropilin 1 [K06724]
- ROBO1 (112661600): roundabout homolog 1 isoform X1 [K06753]
- ROBO2 (112661611): roundabout homolog 2 isoform X1 [K06754]
- ROBO3 (112671122): roundabout homolog 3 isoform X7 [K06755]
- DCC (112644101): netrin receptor DCC isoform X1 [K06765]
- NEO1 (112675628): neogenin isoform X2 [K06766]
- PLXNA2 (112648326): plexin A [K06820]
- PLXNA1 (112660374): plexin A [K06820]
- PLXNA3 (112668357): plexin A [K06820]
- PLXNA4 (112675121): plexin A [K06820]
- PLXNB2 (112665503): plexin B [K06821]
- PLXNB1 (112665741): plexin B [K06821]
- PLXNB3 (112668381): plexin B [K06821]
- SLIT1 (112672129): slit 1 [K06838]
- SLIT2 (112653380): slit 2 [K06839]
- SEMA3A (112661263): semaphorin 3 [K06840]
- SEMA3C (112661291): semaphorin 3 [K06840]
- SEMA3D (112661302): semaphorin 3 [K06840]
- SEMA3E (112661387): semaphorin 3 [K06840]
- SEMA3F (112665810): semaphorin 3 [K06840]
- SEMA3B (112665817): semaphorin 3 [K06840]
- SEMA3G (112665883): semaphorin 3 [K06840]
- SEMA5A (112662843): semaphorin 5 [K06841]
- SEMA5B (112677187): semaphorin 5 [K06841]
- SEMA6A (112659731): semaphorin 6 [K06842]
- SEMA6C (112663980): semaphorin 6 [K06842]
- SEMA6B (112666300): semaphorin 6 [K06842]
- SEMA6D (112675979): semaphorin 6 [K06842]
- NTN1 (112647378): netrin 1 [K06843]
- NTN3 (112640525): netrin 3 [K06844]
- NTN4 (112654585): netrin 4 [K06845]
- AGRN (112647029): agrin isoform X15 [K07293; EC 3.1.3.48]
- PTPN11 (112676579): tyrosine-protein phosphatase non-receptor type 11 isoform X1 [K07293; EC 3.1.3.48]
- NCK1 (112661175): cytoplasmic protein NCK1 isoform X1 [K07365]
- ABLIM3 (112651937): actin-binding LIM protein [K07520]
- ABLIM2 (112654147): actin-binding LIM protein [K07520]
- ABLIM1 (112672370): actin-binding LIM protein [K07520]
- UNC5C (112645104): netrin receptor UNC5C isoform X1 [K07521]
- UNC5D (112646334): LOW QUALITY PROTEIN: netrin receptor UNC5D [K07521]
- UNC5A (112651171): netrin receptor UNC5A isoform X1 [K07521]
- UNC5B (112651250): netrin receptor UNC5B isoform X1 [K07521]
- NTNG1 (112679154): netrin-G1 [K07522]
- LRRC4C (112663502): leucine-rich repeat-containing protein 4C [K07523]
- RGS3 (112650456): regulator of G-protein signalling 3 [K07524]
- NGEF (112669914): neuronal guanine nucleotide exchange factor [K07525]
- SRGAP2 (112643193): SLIT-ROBO Rho GTPase activating protein [K07526]
- SRGAP3 (112662278): SLIT-ROBO Rho GTPase activating protein [K07526]
- SRGAP1 (112677921): SLIT-ROBO Rho GTPase activating protein [K07526]
- FES (112653511): tyrosine-protein kinase Fes/Fps [K07527; EC 2.7.10.2]
- DPYSL2 (112669705): dihydropyrimidinase-related protein 2 isoform X1 [K07528]
- DPYSL5 (112664649): dihydropyrimidinase-related protein 5 [K07529]
- RHOD (112659434): Ras homolog gene family, member D [K07530]
- RND1 (112678272): Rho family GTPase 1 [K07531]
- ARHGEF12 (112671185): rho guanine nucleotide exchange factor 12 isoform X1 [K07532]
- KRAS (112665533): GTPase KRas isoform X1 [K07827]
- NRAS (112664166): GTPase NRas [K07828]
- RRAS (112645140): ras-related protein R-Ras [K07829]
- RAC2 (112668452): ras-related C3 botulinum toxin substrate 2 isoform X1 [K07860]
- RAC3 (112672959): ras-related C3 botulinum toxin substrate 3 isoform X1 [K07861]
- CXCL12 (112672005): stromal cell-derived factor 1 isoform X1 [K10031]
- SHH (112663058): sonic hedgehog protein [K11988]
- MYL5 (112653394): myosin light chain 5 isoform X1 [K12753]
- MYL9 (112673894): myosin regulatory light polypeptide 9 [K12755]
- 112648013: myosin regulatory light polypeptide 9 [K12757]
- 112648016: myosin regulatory light chain 12B [K12757]
- 112652250: myosin regulatory light polypeptide 9-like [K12757]
- 112655917: myosin regulatory light polypeptide 9-like [K12757]
- BMPR1B (112645135): bone morphogenetic protein receptor type-1B isoform X1 [K13578; EC 2.7.11.30]
- LRRC4 (112675042): leucine-rich repeat-containing protein 4 [K16351]
- NTNG2 (112677357): netrin-G2 [K16359]
- BMP7 (112674160): bone morphogenetic protein 7 isoform X1 [K16621]
- NFATC2 (112674125): nuclear factor of activated T-cells, cytoplasmic 2 isoform X1 [K17332]
- NFATC3 (112646526): nuclear factor of activated T-cells, cytoplasmic 3 isoform X1 [K17333]
- NFATC4 (112657258): nuclear factor of activated T-cells, cytoplasmic 4 isoform X1 [K17334]
- ROCK2 (112664826): rho-associated protein kinase 2 isoform X1 [K17388; EC 2.7.11.39]
- PRKCZ (112646980): protein kinase C zeta type isoform X1 [K18952; EC 2.7.11.13]
- NCK2 (112669668): cytoplasmic protein NCK2 [K19862]
- GDF7 (112664750): growth/differentiation factor 7 [K20013]
- BOC (112678302): brother of CDO isoform X2 [K20020]
- RGMA (112653158): repulsive guidance molecule A [K23096]
